One subsystem of Prevotella buccalis UMB0536 16933 8 22 1 (ModelSEED/AGORA2_models), a genome-scale metabolic model of Hoylesella buccalis: 6 reactions and 8 genes.
The model file names no subsystems; reactions are grouped by the subsystem or pathway that their identifiers have in BiGG, VMH, KEGG or MetaCyc, so a group may be only a fragment of its pathway.

1. Alanine Racemase, EC 5.1.1.1
   L-alanine ⇌ D-alanine  (cytoplasm)
   Genes: CJ231_RS08820
   Rhea 20252; KEGG R00401; MetaNetX MNXR95693

2. D-alanine--D-alanine ligase (EC 6.3.2.4)
   2 D-alanine + ATP → ADP + D-Alanyl-D-alanine + proton + hydrogenphosphate  (cytoplasm)
   MetaNetX MNXR614

3. asparagine synthetase, EC 6.3.1.1
   L-aspartate + ATP + Ammonium → AMP + L-asparagine + proton + Diphosphate  (cytoplasm)
   Genes: CJ231_RS07225
   MetaNetX MNXR81756

4. L-aspartate oxidase, EC 1.4.3.16
   L-aspartate + Water + O2 → Hydrogen peroxide + Ammonium + Oxaloacetate  (cytoplasm)
   Genes: CJ231_RS01265
   MetaNetX MNXR81763

5. Aspartate Transaminase, EC 2.6.1.1
   2-Oxoglutarate + L-aspartate ⇌ L-glutamate + Oxaloacetate  (cytoplasm)
   Genes: CJ231_RS08420 or CJ231_RS05155 or CJ231_RS03890 or CJ231_RS12510
   Rhea 21827; KEGG R00355; MetaNetX MNXR96079

6. L-aspartase, EC 4.3.1.1
   L-aspartate → Fumarate + Ammonium  (cytoplasm)
   Genes: CJ231_RS07350
   Rhea 16604; KEGG R00490; MetaNetX MNXR96099

Subsystem: Alanine and Aspartate Metabolism